525328.13 (emmamglass/bacterialvaginosis_interactions): Taurine and hypotaurine metabolism
Organism: Lactobacillus iners DSM 13335
6 reactions and 4 genes.
The model file names no subsystems; reactions are grouped by the subsystem or pathway that their identifiers have in BiGG, VMH, KEGG or MetaCyc, so a group may be only a fragment of its pathway.
Identifiers like ljf:FI9785_1297 are KEGG genes, often of other species, which seem to stand in for this genome's matching genes.

1. Acetate Kinase (Ec:2.7.2.1) (rxn34299_c), EC 2.7.2.15
   ATP + Acetate ⇌ Acetylphosphate + ADP  (cytosol)
   Genes: ljf:FI9785_1297 or achr:C2U31_11105 or lpw:LpgJCM5343_12670

2. Acetyl-Coa:Phosphate Acetyltransferase (rxn34298_c), EC 2.3.1.8
   Phosphate + Acetyl-CoA ⇌ CoA + Acetylphosphate  (cytosol)
   Genes: lga:LGAS_1296

3. Cysteamine:oxygen oxidoreductase (rxn01785_c), EC 1.13.11.19
   Cysteamine + O2 ⇌ Hypotaurine + H+  (cytosol)

4. hypotaurine:NAD+ oxidoreductase (rxn01230_c), EC 1.8.1.3
   Hypotaurine + H2O + NAD ⇌ Taurine + NADH + H+  (cytosol)

5. Taurine:2-oxoglutarate aminotransferase (rxn01233_c), EC 2.6.1.55
   2-Oxoglutarate + Taurine ⇌ Sulfoacetaldehyde + L-Glutamate  (cytosol)

6. sulfoacetaldehyde:NAD+ oxidoreductase (rxn04789_c), EC 1.2.1.73
   H2O + NAD + Sulfoacetaldehyde ⇌ Sulfoacetate + NADH + 2 H+  (cytosol)

Genes: ljf:FI9785_1297, achr:C2U31_11105, lpw:LpgJCM5343_12670, lga:LGAS_1296